Lactobacillus plantarum strain D13 (Tjmoutinho/Lactobacillus): beta-Alanine metabolism
Organism: Lactiplantibacillus plantarum
3 reactions and 3 genes.
The model file names no subsystems; reactions are grouped by the subsystem or pathway that their identifiers have in BiGG, VMH, KEGG or MetaCyc, so a group may be only a fragment of its pathway.

- H2O + N-Acetyl-beta-alanine ⇌ Acetate + beta-Alanine in the cytosol. N-Acetyl-beta-alanine amidohydrolase (EC 3.5.1.21), encoded by 1590_._594_._peg_._2705.
- beta-Alanyl-CoA ⇌ NH3 + Acrylyl-CoA in the cytosol. beta-alanyl-CoA ammonia-lyase (acryloyl-CoA-forming) (EC 4.3.1.6), encoded by 1590_._594_._peg_._879.
- L-Aspartate + H+ → CO2 + beta-Alanine in the cytosol. L-aspartate 1-carboxy-lyase (beta-alanine-forming) (EC 4.1.1.11, 4.1.1.15), encoded by 1590_._594_._peg_._2106.